Pathway: Metabolic pathways - Klebsiella michiganensis M1 (part 7 of 11)
KEGG pathway kom01100
Organism: Klebsiella michiganensis M1 (Prokaryotes > Bacteria > Enterobacteria > Klebsiella)
The steps and any description are KEGG's general ones. This genome's genes are matched to them by orthology.

Further reactions:
  D-Ribulose 1-phosphate <=> Glycerone phosphate. D-Ribulose 1-phosphate <=> Glycerone phosphate + Glycolaldehyde (R12696, EC 4.1.2.17). Catalysed by L-fuculose-phosphate aldolase: HR38_27390.
  Xylitol <=> D-Xylulose. Xylitol + NAD+ <=> D-Xylulose + NADH + H+ (R01896, EC 1.1.1.14). Catalysed by L-iditol 2-dehydrogenase: HR38_16310.
  D-Xylulose <=> D-Xylulose 5-phosphate. ATP + D-Xylulose <=> ADP + D-Xylulose 5-phosphate (R01639, EC 2.7.1.17). Catalysed by xylulokinase: HR38_04115, HR38_23530.
  p-Tolualdehyde <=> Toluate. p-Tolualdehyde + NADP+ + H2O <=> Toluate + NADPH + H+ (R05289, EC 1.2.1.28). Catalysed by benzaldehyde dehydrogenase (NAD): HR38_18115.
  2-Methylbenzaldehyde <=> o-Toluate. 2-Methylbenzaldehyde + NADP+ + H2O <=> o-Toluate + NADPH + H+ (R05663, EC 1.2.1.28). Catalysed by benzaldehyde dehydrogenase (NAD): HR38_18115.
  3-Methylbenzaldehyde <=> m-Methylbenzoate. 3-Methylbenzaldehyde + NADP+ + H2O <=> m-Methylbenzoate + NADPH + H+ (R05664, EC 1.2.1.28). Catalysed by benzaldehyde dehydrogenase (NAD): HR38_18115.
  Coproporphyrin III <=> Fe-coproporphyrin III. Fe-coproporphyrin III + 2 H+ <=> Coproporphyrin III + Fe2+ (R11329, EC 4.99.1.9). Catalysed by protoporphyrin/coproporphyrin ferrochelatase: HR38_11795.
  L-Leucine <=> 4-Methyl-2-oxopentanoate. L-Leucine + 2-Oxoglutarate <=> 4-Methyl-2-oxopentanoate + L-Glutamate (R01090, EC 2.6.1.42). Catalysed by branched-chain amino acid aminotransferase: HR38_06035, HR38_15035, HR38_29705.
  Oxaloacetate <=> L-Aspartate. L-Aspartate + 2-Oxoglutarate <=> Oxaloacetate + L-Glutamate (R00355, EC 2.6.1.1). Catalysed by aspartate aminotransferase: HR38_14885, HR38_16985; aspartate aminotransferase: HR38_14620.
  Pyruvate <=> L-Alanine. L-Alanine + 2-Oxoglutarate <=> Pyruvate + L-Glutamate (R00258, EC 2.6.1.2). Catalysed by alanine-synthesizing transaminase: HR38_24535.
  N-Acetyl-L-citrulline <=> L-Citrulline. N-Acetyl-L-citrulline + H2O <=> Acetate + L-Citrulline (R09107, EC 3.5.1.16). Catalysed by acetylornithine deacetylase: HR38_05910, HR38_17580.
  Anthraniloyl-CoA <=> 2-Methylquinolin-4-ol. Anthraniloyl-CoA + 2 Malonyl-CoA <=> 2-Methylquinolin-4-ol + 3 CO2 + 3 CoA (R12049, EC 2.3.1.-). Catalysed by acyl carrier protein: HR38_15830, HR38_26995.
  Indoleglycerol phosphate <=> Indole. Indoleglycerol phosphate <=> Indole + D-Glyceraldehyde 3-phosphate (R02340, EC 4.2.1.20). Catalysed by tryptophan synthase alpha chain: HR38_16615; tryptophan synthase beta chain: HR38_16620.
  Nitrogen <=> Ammonia. 16 ATP + Nitrogen + 8 Reduced ferredoxin + 8 H+ + 16 H2O <=> 16 Orthophosphate + 16 ADP + 8 Oxidized ferredoxin + 2 Ammonia + Hydrogen (R05185, EC 1.18.6.1). Catalysed by nitrogenase molybdenum-iron protein alpha chain: HR38_23010; nitrogenase iron protein NifH: nifH (HR38_23005); nitrogenase molybdenum-iron protein beta chain: HR38_23015.
  Acetate <=> Acetyl-CoA. ATP + Acetate + CoA <=> AMP + Diphosphate + Acetyl-CoA (R00235, EC 6.2.1.1). Catalysed by acetyl-CoA synthetase: HR38_07140.
  CO2 <=> Formate. CO2 + Hydrogen <=> Formate (R12754, EC 1.17.98.5). Catalysed by formate dehydrogenase (hydrogenase) / hydrogen-dependent carbon dioxide reductase: HR38_07155, HR38_07160, HR38_20845, HR38_21620, HR38_21625.
  5,10-Methylenetetrahydrofolate <=> 5-Methyltetrahydrofolate. 5-Methyltetrahydrofolate + NAD+ <=> 5,10-Methylenetetrahydrofolate + NADH + H+ (R07168, EC 1.5.1.54). Catalysed by methylenetetrahydrofolate reductase (NADH): metF (HR38_05875).
  Thiamin monophosphate <=> Thiamine. Thiamin monophosphate + H2O <=> Thiamine + Orthophosphate (R02135, EC 3.1.3.1, 3.1.3.100). Catalysed by alkaline phosphatase: HR38_11140; ribosome biogenesis GTPase / thiamine phosphate phosphatase: HR38_07495.
  L-Threonine <=> 2-Oxobutanoate. L-Threonine <=> 2-Oxobutanoate + Ammonia (R00996, EC 4.3.1.19). Catalysed by threonine dehydratase: HR38_06045, HR38_29695.
  7,8-Dihydroneopterin 3'-triphosphate <=> 6-Pyruvoyltetrahydropterin. 7,8-Dihydroneopterin 3'-triphosphate <=> 6-Pyruvoyltetrahydropterin + Triphosphate (R04286, EC 4.2.3.12). Catalysed by 6-pyruvoyltetrahydropterin/6-carboxytetrahydropterin synthase: HR38_27250.
  N-Acetyl-D-mannosamine <=> N-Acetyl-D-mannosamine 6-phosphate. ATP + N-Acetyl-D-mannosamine <=> ADP + N-Acetyl-D-mannosamine 6-phosphate (R02705, EC 2.7.1.60). Catalysed by N-acylmannosamine kinase: HR38_02430.
  Ammonia <=> L-Glutamine. ATP + L-Glutamate + Ammonia <=> ADP + Orthophosphate + L-Glutamine (R00253, EC 6.3.1.2). Catalysed by glutamine synthetase: glnA (HR38_05400).
  (2R)-3-Sulfolactate <=> 3-Sulfopyruvate. (2R)-3-Sulfolactate + NAD+ <=> 3-Sulfopyruvate + NADH + H+ (R07136, EC 1.1.1.37). Catalysed by malate dehydrogenase: HR38_02545.
  L-Aspartate 4-semialdehyde <=> L-2,4-Diaminobutanoate. L-Glutamate + L-Aspartate 4-semialdehyde <=> 2-Oxoglutarate + L-2,4-Diaminobutanoate (R06977, EC 2.6.1.76). Catalysed by diaminobutyrate-2-oxoglutarate transaminase: HR38_18650.
  4-Maleylacetoacetate <=> 4-Fumarylacetoacetate (R03181, EC 5.2.1.2). Catalysed by maleylacetoacetate isomerase: HR38_23815.
  3-Oxopropanoate <=> Acetyl-CoA. 3-Oxopropanoate + CoA + NAD+ <=> Acetyl-CoA + CO2 + NADH + H+ (R00705, EC 1.2.1.18, 1.2.1.27). Catalysed by malonate-semialdehyde dehydrogenase (acetylating) / methylmalonate-semialdehyde dehydrogenase: HR38_07850.
  3-Oxopropanoate <=> Acetyl-CoA. 3-Oxopropanoate + CoA + NADP+ <=> Acetyl-CoA + CO2 + NADPH + H+ (R00706, EC 1.2.1.18). Catalysed by malonate-semialdehyde dehydrogenase (acetylating) / methylmalonate-semialdehyde dehydrogenase: HR38_07850.
  O-Phospho-L-homoserine <=> L-Threonine. O-Phospho-L-homoserine + H2O <=> L-Threonine + Orthophosphate (R01466, EC 4.2.3.1). Catalysed by threonine synthase: HR38_09155.
  Reduced FMN <=> FMN. Reduced FMN + NAD+ <=> FMN + NADH + H+ (R05705, EC 1.5.1.36, 1.5.1.41). Catalysed by flavin reductase (NADH): hpaC (HR38_08735); NAD(P)H-flavin reductase: fre (HR38_06425).
  1-Dephospho-KDO2-lipid A <=> 1-PEtN-KDO2-lipid A. Phosphatidylethanolamine + 1-Dephospho-KDO2-lipid A <=> Diacylglycerol + 1-PEtN-KDO2-lipid A (R12202, EC 2.7.8.43). Catalysed by lipid A ethanolaminephosphotransferase: HR38_13765.
  L-Serine <=> Pyruvate. L-Serine <=> Pyruvate + Ammonia (R00220, EC 4.3.1.17, 4.3.1.19). Catalysed by L-serine dehydratase: HR38_18890, HR38_21940, HR38_27355; threonine dehydratase: HR38_06045, HR38_29695.
  8-Amino-7-(carboxyamino)nonanoate <=> Dethiobiotin. 8-Amino-7-(carboxyamino)nonanoate + ATP <=> Dethiobiotin + ADP + Orthophosphate (R12934, EC 6.3.3.3). Catalysed by dethiobiotin synthetase: bioD, HR38_19875.
  Decaprenol phosphate + UDP-N-acetyl-D-glucosamine <=> GlcNAc-pyrophosphoryldecaprenol. UDP-N-acetyl-D-glucosamine + Decaprenol phosphate <=> UMP + GlcNAc-pyrophosphoryldecaprenol (R12075, EC 2.7.8.35). Catalysed by UDP-GlcNAc:undecaprenyl-phosphate/decaprenyl-phosphate GlcNAc-1-phosphate transferase: HR38_06130.
  1D-myo-Inositol 3-phosphate <=> myo-Inositol. 1D-myo-Inositol 3-phosphate + H2O <=> myo-Inositol + Orthophosphate (R01187, EC 3.1.3.25). Catalysed by myo-inositol-1(or 4)-monophosphatase: HR38_12775, HR38_25535.
  6-Phospho-D-gluconate <=> 2-Dehydro-3-deoxy-6-phospho-D-gluconate. 6-Phospho-D-gluconate <=> 2-Dehydro-3-deoxy-6-phospho-D-gluconate + H2O (R02036, EC 4.2.1.12). Catalysed by phosphogluconate dehydratase: HR38_22160.
  (S)-Malate <=> Pyruvate + CO2. (S)-Malate + NADP+ <=> Pyruvate + CO2 + NADPH + H+ (R00216, EC 1.1.1.40). Catalysed by malate dehydrogenase (oxaloacetate-decarboxylating)(NADP+): HR38_25185.
  2-Oxo-2,3-dihydrofuran-5-acetate <=> 3-Oxoadipate. 2-Oxo-2,3-dihydrofuran-5-acetate + H2O <=> 3-Oxoadipate (R02991, EC 3.1.1.24). Catalysed by 3-oxoadipate enol-lactonase: HR38_20045.
  sn-Glycerol 3-phosphate <=> 1-Acyl-sn-glycerol 3-phosphate. sn-Glycerol 3-phosphate + Acyl-CoA <=> 1-Acyl-sn-glycerol 3-phosphate + CoA (R00851, EC 2.3.1.15). Catalysed by glycerol-3-phosphate O-acyltransferase: HR38_06930.
  1-Acyl-sn-glycerol 3-phosphate <=> Phosphatidate. Phosphatidate + CoA <=> 1-Acyl-sn-glycerol 3-phosphate + Acyl-CoA (R02241, EC 2.3.1.51). Catalysed by 1-acyl-sn-glycerol-3-phosphate acyltransferase: HR38_01505.
  (S)-1-Pyrroline-5-carboxylate <=> L-Proline. L-Proline + NAD+ <=> (S)-1-Pyrroline-5-carboxylate + NADH + H+ (R01248, EC 1.5.1.2). Catalysed by pyrroline-5-carboxylate reductase: HR38_11150, HR38_19375.
  1,6-Anhydro-N-acetyl-beta-muramate <=> N-Acetylmuramic acid 6-phosphate. ATP + 1,6-Anhydro-N-acetyl-beta-muramate + H2O <=> ADP + N-Acetylmuramic acid 6-phosphate (R12755, EC 2.7.1.170). Catalysed by anhydro-N-acetylmuramic acid kinase: anmK (HR38_20345).
  Prephenate <=> L-Arogenate. Oxaloacetate + L-Arogenate <=> L-Aspartate + Prephenate (R01731, EC 2.6.1.57). Catalysed by aromatic-amino-acid transaminase: HR38_06990.
  Benzaldehyde <=> Benzoate. Benzaldehyde + NAD+ + H2O <=> Benzoate + NADH + H+ (R01419, EC 1.2.1.28). Catalysed by benzaldehyde dehydrogenase (NAD): HR38_18115.
  L-Ornithine <=> D-Ornithine (R00672, EC 5.1.1.10). Catalysed by amino-acid racemase: HR38_00180.
  L-Arogenate <=> L-Phenylalanine. L-Arogenate <=> L-Phenylalanine + H2O + CO2 (R00691, EC 4.2.1.51, 4.2.1.91). Catalysed by cyclohexadienyl dehydratase: HR38_26410; chorismate mutase / prephenate dehydratase: pheA.
  N-Acetyl-D-glucosamine <=> N-Acetyl-D-glucosamine 6-phosphate. ATP + N-Acetyl-D-glucosamine <=> ADP + N-Acetyl-D-glucosamine 6-phosphate (R01201, EC 2.7.1.59). Catalysed by N-acetylglucosamine kinase: HR38_15960.
  Betaine aldehyde <=> Betaine. Betaine aldehyde + NAD+ + H2O <=> Betaine + NADH + 2 H+ (R02565, EC 1.2.1.8). Catalysed by betaine-aldehyde dehydrogenase: HR38_12560.
  Betaine aldehyde <=> Betaine. Betaine aldehyde + NADP+ + H2O <=> Betaine + NADPH + 2 H+ (R02566, EC 1.2.1.8). Catalysed by betaine-aldehyde dehydrogenase: HR38_12560.
  Nitrate <=> Nitrite. Nitrate + Hydroquinone <=> Nitrite + Quinone + H2O (R09497, EC 1.7.5.1). Catalysed by nitrate reductase / nitrite oxidoreductase, alpha subunit: narZ; nitrate reductase / nitrite oxidoreductase, beta subunit: narH; nitrate reductase gamma subunit: narI.
  UDP-glucuronate <=> UDP-D-galacturonate (R01385, EC 5.1.3.6). Catalysed by UDP-glucuronate 4-epimerase: HR38_23195.
  UDP-alpha-D-galactose <=> UDP-alpha-D-galactofuranose (R00505, EC 5.4.99.9). Catalysed by UDP-galactopyranose mutase: HR38_23175.
  Hexadecanoic acid <=> Palmitoyl-CoA. ATP + Hexadecanoic acid + CoA <=> AMP + Palmitoyl-CoA + Diphosphate (R01280, EC 6.2.1.3). Catalysed by long-chain-fatty-acid---CoA ligase: HR38_00470, HR38_21865.
  Ubiquinone + NADH + H+ => Ubiquinol + NAD+. Ubiquinone + NADH + H+ + 4 H+ <=> Ubiquinol + NAD+ + 4 H+ (R11945, EC 7.1.1.2). Catalysed by NADH-quinone oxidoreductase subunit A: HR38_24525; NADH-quinone oxidoreductase subunit B: HR38_24520; NADH-quinone oxidoreductase subunit E: HR38_24510; NADH-quinone oxidoreductase subunit F: HR38_24505; NADH-quinone oxidoreductase subunit G: HR38_24500; NADH-quinone oxidoreductase subunit H: HR38_24495; NADH-quinone oxidoreductase subunit I: HR38_24490; NADH-quinone oxidoreductase subunit J: HR38_24485; NADH-quinone oxidoreductase subunit K: HR38_24480; NADH-quinone oxidoreductase subunit L: HR38_24475; NADH-quinone oxidoreductase subunit M: HR38_24470; NADH-quinone oxidoreductase subunit N: HR38_24465; NADH-quinone oxidoreductase subunit C/D: HR38_24515.
  D-Ribose 5-phosphate <=> 5-Phospho-alpha-D-ribose 1-diphosphate. ATP + D-Ribose 5-phosphate <=> AMP + 5-Phospho-alpha-D-ribose 1-diphosphate (R01049, EC 2.7.6.1). Catalysed by ribose-phosphate pyrophosphokinase: HR38_03055, HR38_21510.
  2-Oxoadipate <=> Glutaryl-CoA. 2-Oxoadipate + CoA + NAD+ <=> Glutaryl-CoA + CO2 + NADH + H+ (R01933, EC 1.2.1.-). Catalysed by dihydrolipoyl dehydrogenase: HR38_09785, HR38_18775; 2-oxoglutarate dehydrogenase E2 component (dihydrolipoamide succinyltransferase): HR38_13370.
  3-Dehydroshikimate <=> 3,4-Dihydroxybenzoate. 3-Dehydroshikimate <=> 3,4-Dihydroxybenzoate + H2O (R01627, EC 4.2.1.118). Catalysed by 3-dehydroshikimate dehydratase: HR38_21030.
  Malonyl-[acyl-carrier protein] + Hexadecanoyl-[acp] <=> 3-Oxostearoyl-[acp]. Hexadecanoyl-[acp] + Malonyl-[acyl-carrier protein] <=> 3-Oxostearoyl-[acp] + Acyl-carrier protein + CO2 (R07762, EC 2.3.1.179, 2.3.1.41). Catalysed by 3-oxoacyl-[acyl-carrier-protein] synthase I: HR38_24735; 3-oxoacyl-[acyl-carrier-protein] synthase II: HR38_15835, HR38_27005.
  3-Oxostearoyl-[acp] <=> (3R)-3-Hydroxyoctadecanoyl-[acyl-carrier protein]. 3-Oxostearoyl-[acp] + NADPH + H+ <=> (3R)-3-Hydroxyoctadecanoyl-[acyl-carrier protein] + NADP+ (R07763, EC 1.1.1.100). Catalysed by 3-oxoacyl-[acyl-carrier protein] reductase: HR38_00480, HR38_14940, fabG, HR38_19295, HR38_26990.
  (3R)-3-Hydroxyoctadecanoyl-[acyl-carrier protein] <=> (2E)-Octadecenoyl-[acp]. (3R)-3-Hydroxyoctadecanoyl-[acyl-carrier protein] <=> (2E)-Octadecenoyl-[acp] + H2O (R07764, EC 2.3.1.-, 4.2.1.-). Catalysed by 3-hydroxyacyl-[acyl-carrier-protein] dehydratase: HR38_10230.
  (2E)-Octadecenoyl-[acp] <=> Octadecanoyl-[acyl-carrier protein]. (2E)-Octadecenoyl-[acp] + NADH + H+ <=> Octadecanoyl-[acyl-carrier protein] + NAD+ (R07765, EC 1.3.1.9). Catalysed by enoyl-[acyl-carrier protein] reductase I: HR38_16770; enoyl-[acyl-carrier protein] reductase II: HR38_17305.
  Octanoic acid <=> [Lipoyl-carrier protein E2]-N6-octanoyl-L-lysine. ATP + Octanoic acid + Lipoyl-carrier protein E2 <=> [Lipoyl-carrier protein E2]-N6-octanoyl-L-lysine + AMP + Diphosphate (R12429, EC 6.3.1.20). Catalysed by lipoate---protein ligase: lplA (HR38_09060).
  Retinol <=> Retinal. Retinol + NAD+ <=> Retinal + NADH + H+ (R02124, EC 1.1.1.1). Catalysed by alcohol dehydrogenase: HR38_05710; S-(hydroxymethyl)glutathione dehydrogenase / alcohol dehydrogenase: HR38_01335, HR38_17925.
  CoA <=> Acyl-carrier protein. CoA + Apo-[acyl-carrier protein] <=> Adenosine 3',5'-bisphosphate + Acyl-carrier protein (R01625, EC 2.7.8.7). Catalysed by holo-[acyl-carrier protein] synthase: acpS (HR38_25645); enterobactin synthetase component D / holo-[acyl-carrier protein] synthase: HR38_12630.
  Acyl-carrier protein <=> Pantetheine 4'-phosphate. Acyl-carrier protein + H2O <=> Pantetheine 4'-phosphate + Apo-[acyl-carrier protein] (R01623, EC 3.1.4.14). Catalysed by acyl carrier protein phosphodiesterase: HR38_11270.
  Pantetheine 4'-phosphate <=> Dephospho-CoA. Dephospho-CoA + H2O <=> Pantetheine 4'-phosphate + AMP (R03036, EC 3.6.1.9). Catalysed by nucleoside triphosphate diphosphatase: mazG (HR38_27275).
  Acetoacetyl-CoA <=> (S)-3-Hydroxybutanoyl-CoA. (S)-3-Hydroxybutanoyl-CoA + NADP+ <=> Acetoacetyl-CoA + NADPH + H+ (R01976, EC 1.1.1.157). Catalysed by 3-hydroxybutyryl-CoA dehydrogenase: HR38_17785.
  (S)-3-Hydroxybutanoyl-CoA <=> (R)-3-Hydroxybutanoyl-CoA (R03276, EC 5.1.2.3). Catalysed by 3-hydroxyacyl-CoA dehydrogenase / enoyl-CoA hydratase / 3-hydroxybutyryl-CoA epimerase: fadJ; 3-hydroxyacyl-CoA dehydrogenase / enoyl-CoA hydratase / 3-hydroxybutyryl-CoA epimerase / enoyl-CoA isomerase: fadB.
  Crotonoyl-CoA <=> Butanoyl-CoA. Butanoyl-CoA + NAD+ <=> Crotonoyl-CoA + NADH + H+ (R01171, EC 1.3.1.44). Catalysed by enoyl-[acyl-carrier protein] reductase / trans-2-enoyl-CoA reductase (NAD+): HR38_29650.
  3-Oxopropanoate <=> beta-Alanine. beta-Alanine + 2-Oxoglutarate <=> 3-Oxopropanoate + L-Glutamate (R00908, EC 2.6.1.19, 2.6.1.55). Catalysed by 4-aminobutyrate aminotransferase: HR38_03445; taurine---2-oxoglutarate transaminase: HR38_12520.
  Propanoyl-CoA <=> Propanoyl phosphate. Propanoyl-CoA + Orthophosphate <=> Propanoyl phosphate + CoA (R00921, EC 2.3.1.222, 2.3.1.8). Catalysed by phosphate acetyltransferase: HR38_24570; phosphate propanoyltransferase: HR38_27625; putative phosphotransacetylase: HR38_08475.
  Propanoyl-CoA <=> (S)-Methylmalonyl-CoA. (S)-Methylmalonyl-CoA <=> Propanoyl-CoA + CO2 (R00923, EC 4.1.1.-). Catalysed by methylmalonyl-CoA decarboxylase: HR38_00920.
  Propanoyl-CoA <=> 2-Methylacetoacetyl-CoA. Propanoyl-CoA + Acetyl-CoA <=> CoA + 2-Methylacetoacetyl-CoA (R00927, EC 2.3.1.16). Catalysed by acetyl-CoA acyltransferase: fadA.
  Propanoyl-CoA <=> Succinyl-CoA. Propanoyl-CoA + Succinate <=> Succinyl-CoA + Propanoate (R11773, EC 2.8.3.27). Catalysed by propionyl-CoA:succinyl-CoA transferase: HR38_00925.
  2,5-Dichloro-4-oxohex-2-enedioate <=> 2,5-Dichloro-carboxymethylenebut-2-en-4-olide. 2,5-Dichloro-carboxymethylenebut-2-en-4-olide + H2O <=> 2,5-Dichloro-4-oxohex-2-enedioate (R06835, EC 3.1.1.45). Catalysed by carboxymethylenebutenolidase: HR38_01230.
  Fumarate <=> L-Aspartate. L-Aspartate <=> Fumarate + Ammonia (R00490, EC 4.3.1.1). Catalysed by aspartate ammonia-lyase: aspA (HR38_07350).
  L-Glutamate <=> L-Glutamine. L-Glutamine + H2O <=> L-Glutamate + Ammonia (R00256, EC 3.5.1.2, 6.3.5.5). Catalysed by glutaminase: HR38_13420, HR38_19555; carbamoyl-phosphate synthase large subunit: carB; carbamoyl-phosphate synthase small subunit: HR38_09385.
  2-Oxoglutaramate <=> 2-Oxoglutarate. 2-Oxoglutaramate + H2O <=> 2-Oxoglutarate + Ammonia (R00269, EC 3.5.1.3). Catalysed by omega-amidase: HR38_10435.
  L-Glutamate <=> D-Glutamate (R00260, EC 5.1.1.3). Catalysed by glutamate racemase: HR38_05970.
  2-Oxoglutarate <=> L-Glutamate. 2 L-Glutamate + NADP+ <=> L-Glutamine + 2-Oxoglutarate + NADPH + H+ (R00114, EC 1.4.1.13). Catalysed by glutamate synthase (NADPH) large chain: gltB; glutamate synthase (NADPH) small chain: HR38_02420.
  L-Glutamate <=> (S)-1-Pyrroline-5-carboxylate. (S)-1-Pyrroline-5-carboxylate + NAD+ + 2 H2O <=> L-Glutamate + NADH + H+ (R00707, EC 1.2.1.88). Catalysed by RHH-type transcriptional regulator, proline utilization regulon repressor / proline dehydrogenase / delta 1-pyrroline-5-carboxylate dehydrogenase: putA.
  2-Oxoglutarate <=> L-Glutamate. L-Glutamate + NAD+ + H2O <=> 2-Oxoglutarate + Ammonia + NADH + H+ (R00243, EC 1.4.1.3). Catalysed by glutamate dehydrogenase (NAD(P)+): HR38_16955, HR38_17855.
  2-Hydroxy-3-oxopropanoate <=> 2-Dehydro-3-deoxy-D-glucarate. 2-Hydroxy-3-oxopropanoate + Pyruvate <=> 2-Dehydro-3-deoxy-D-glucarate (R03277, EC 4.1.2.20). Catalysed by 2-dehydro-3-deoxyglucarate aldolase: HR38_02030.
  Glyoxylate <=> Glycolate. Glycolate + NADP+ <=> Glyoxylate + NADPH + H+ (R00465, EC 1.1.1.79). Catalysed by glyoxylate/hydroxypyruvate/2-ketogluconate reductase: HR38_04040; glyoxylate/hydroxypyruvate reductase: ghrA, HR38_26345.
  (4R)-4-Hydroxy-2-oxoglutarate <=> L-erythro-4-Hydroxyglutamate. L-erythro-4-Hydroxyglutamate + 2-Oxoglutarate <=> (4R)-4-Hydroxy-2-oxoglutarate + L-Glutamate (R05052, EC 2.6.1.1). Catalysed by aspartate aminotransferase: HR38_14885, HR38_16985; aspartate aminotransferase: HR38_14620.
  L-erythro-4-Hydroxyglutamate <=> L-1-Pyrroline-3-hydroxy-5-carboxylate. L-1-Pyrroline-3-hydroxy-5-carboxylate + NAD+ + 2 H2O <=> L-erythro-4-Hydroxyglutamate + NADH + H+ (R04444, EC 1.2.1.88). Catalysed by RHH-type transcriptional regulator, proline utilization regulon repressor / proline dehydrogenase / delta 1-pyrroline-5-carboxylate dehydrogenase: putA.
  L-erythro-4-Hydroxyglutamate <=> L-1-Pyrroline-3-hydroxy-5-carboxylate. L-1-Pyrroline-3-hydroxy-5-carboxylate + NADP+ + 2 H2O <=> L-erythro-4-Hydroxyglutamate + NADPH + H+ (R04445, EC 1.2.1.88). Catalysed by RHH-type transcriptional regulator, proline utilization regulon repressor / proline dehydrogenase / delta 1-pyrroline-5-carboxylate dehydrogenase: putA.
  L-erythro-4-Hydroxyglutamate <=> L-4-Hydroxyglutamate semialdehyde. L-erythro-4-Hydroxyglutamate + NADH + H+ <=> L-4-Hydroxyglutamate semialdehyde + NAD+ + H2O (R05051, EC 1.2.1.88). Catalysed by RHH-type transcriptional regulator, proline utilization regulon repressor / proline dehydrogenase / delta 1-pyrroline-5-carboxylate dehydrogenase: putA.
  Glycolaldehyde <=> Glycolate. Glycolaldehyde + NAD+ + H2O <=> Glycolate + NADH + H+ (R01333, EC 1.2.1.21). Catalysed by lactaldehyde dehydrogenase / glycolaldehyde dehydrogenase: HR38_17865.
  Pyridoxine <=> Pyridoxine phosphate. ATP + Pyridoxine <=> ADP + Pyridoxine phosphate (R01909, EC 2.7.1.35). Catalysed by pyridoxine kinase: HR38_20325, pdxK (HR38_25025).
  Glycine <=> L-2-Amino-3-oxobutanoic acid. Acetyl-CoA + Glycine <=> CoA + L-2-Amino-3-oxobutanoic acid (R00371, EC 2.3.1.29). Catalysed by glycine C-acetyltransferase: HR38_04345.
  Glycine <=> L-Threonine. L-Threonine <=> Glycine + Acetaldehyde (R00751, EC 4.1.2.48). Catalysed by threonine aldolase: HR38_14325.
  L-Threonine <=> L-2-Amino-3-oxobutanoic acid. L-Threonine + NAD+ <=> L-2-Amino-3-oxobutanoic acid + NADH + H+ (R01465, EC 1.1.1.103). Catalysed by threonine 3-dehydrogenase: tdh (HR38_04340).
  Ammonia <=> Hydroxylamine. Ammonia + NAD+ + H2O <=> Hydroxylamine + NADH + H+ (R00143, EC 1.7.99.1). Catalysed by hydroxylamine reductase: HR38_14345.
  Ammonia <=> Carbamoyl phosphate. ATP + Ammonia + HCO3- <=> ADP + Carbamoyl phosphate + H2O (R00150, EC 2.7.2.2). Catalysed by carbamate kinase: HR38_21580.
  Carbamoyl phosphate + Oxamate <=> Oxalureate. Carbamoyl phosphate + Oxamate <=> Orthophosphate + Oxalureate (R02937, EC 2.1.3.5). Catalysed by oxamate carbamoyltransferase: HR38_15305.
  L-Aspartate <=> D-Aspartate (R00491, EC 5.1.1.13). Catalysed by aspartate racemase: HR38_17110.
  Pyruvate <=> (S)-Lactate. (S)-Lactate + 2 Ferricytochrome c <=> Pyruvate + 2 Ferrocytochrome c + 2 H+ (R00196, EC 1.1.2.3). Catalysed by L-lactate dehydrogenase (cytochrome): lldD (HR38_04285).
  Acetate <=> Acetyl adenylate. ATP + Acetate <=> Diphosphate + Acetyl adenylate (R00316, EC 6.2.1.1). Catalysed by acetyl-CoA synthetase: HR38_07140.
  Acetyl adenylate <=> Acetyl-CoA. Acetyl adenylate + CoA <=> AMP + Acetyl-CoA (R00236, EC 6.2.1.1). Catalysed by acetyl-CoA synthetase: HR38_07140.
  Acetaldehyde <=> Acetate. Acetaldehyde + NADP+ + H2O <=> Acetate + NADPH + H+ (R00711, EC 1.2.1.-). Catalysed by aldehyde dehydrogenase: HR38_26445.
  Acetaldehyde <=> Phosphonoacetaldehyde. Phosphonoacetaldehyde + H2O <=> Acetaldehyde + Orthophosphate (R00747, EC 3.11.1.1). Catalysed by phosphonoacetaldehyde hydrolase: HR38_04875.
  Methylphosphonate <=> alpha-D-Ribose 1-methylphosphonate 5-triphosphate. ATP + Methylphosphonate <=> alpha-D-Ribose 1-methylphosphonate 5-triphosphate + Adenine (R10185, EC 2.7.8.37). Catalysed by alpha-D-ribose 1-methylphosphonate 5-triphosphate synthase subunit PhnL: HR38_07225; alpha-D-ribose 1-methylphosphonate 5-triphosphate synthase subunit PhnI: HR38_07240; alpha-D-ribose 1-methylphosphonate 5-triphosphate synthase subunit PhnH: phnH (HR38_07245); alpha-D-ribose 1-methylphosphonate 5-triphosphate synthase subunit PhnG: HR38_07250.
  alpha-D-Ribose 1-methylphosphonate 5-triphosphate <=> alpha-D-Ribose 1-methylphosphonate 5-phosphate. alpha-D-Ribose 1-methylphosphonate 5-triphosphate + H2O <=> alpha-D-Ribose 1-methylphosphonate 5-phosphate + Diphosphate (R10186, EC 3.6.1.63). Catalysed by alpha-D-ribose 1-methylphosphonate 5-triphosphate diphosphatase: HR38_07220.
  alpha-D-Ribose 1-methylphosphonate 5-phosphate <=> alpha-D-Ribose 1,2-cyclic phosphate 5-phosphate. alpha-D-Ribose 1-methylphosphonate 5-phosphate + S-Adenosyl-L-methionine + Reduced acceptor <=> alpha-D-Ribose 1,2-cyclic phosphate 5-phosphate + Methane + L-Methionine + 5'-Deoxyadenosine + Acceptor (R10204, EC 4.7.1.1). Catalysed by alpha-D-ribose 1-methylphosphonate 5-phosphate C-P lyase: HR38_07235.
  alpha-D-Ribose 1,2-cyclic phosphate 5-phosphate <=> D-Ribose 1,5-bisphosphate. alpha-D-Ribose 1,2-cyclic phosphate 5-phosphate + H2O <=> D-Ribose 1,5-bisphosphate (R10205, EC 3.1.4.55). Catalysed by phosphoribosyl 1,2-cyclic phosphate phosphodiesterase: phnP (HR38_07210).
  D-Ribose 1,5-bisphosphate <=> 5-Phospho-alpha-D-ribose 1-diphosphate. D-Ribose 1,5-bisphosphate + ATP <=> 5-Phospho-alpha-D-ribose 1-diphosphate + ADP (R06836, EC 2.7.4.23). Catalysed by ribose 1,5-bisphosphokinase: HR38_07215.
  (S)-Lactate <=> Lactoyl-CoA. Lactoyl-CoA + Propanoate <=> (S)-Lactate + Propanoyl-CoA (R01449, EC 2.8.3.1). Catalysed by propionate CoA-transferase: HR38_00475.
  Methylglyoxal <=> Pyruvate. Methylglyoxal + NAD+ + H2O <=> Pyruvate + NADH + H+ (R00203, EC 1.2.1.22). Catalysed by lactaldehyde dehydrogenase / glycolaldehyde dehydrogenase: HR38_17865.
  Acetyl phosphate <=> Acetate. Acetyl phosphate + H2O <=> Acetate + Orthophosphate (R00317, EC 3.6.1.7). Catalysed by acylphosphatase: HR38_14810.
  Pyruvate <=> Acetyl-CoA. Acetyl-CoA + Formate <=> CoA + Pyruvate (R00212, EC 2.3.1.54). Catalysed by formate C-acetyltransferase: HR38_14495.
  Pyruvate <=> (S)-Lactate. (S)-Lactate + NAD+ <=> Pyruvate + NADH + H+ (R00703, EC 1.1.1.27). Catalysed by L-lactate dehydrogenase: ldh (HR38_19575).
  Pyruvate <=> (R)-Lactate. (R)-Lactate + NAD+ <=> Pyruvate + NADH + H+ (R00704, EC 1.1.1.28). Catalysed by D-lactate dehydrogenase (quinone): HR38_23750, HR38_28450; D-lactate dehydrogenase: HR38_17505.
  Pyruvate <=> L-Cysteine. L-Cysteine + H2O <=> Hydrogen sulfide + Pyruvate + Ammonia (R00782, EC 4.4.1.1, 4.4.1.13). Catalysed by cystathionine gamma-lyase: HR38_01165; cysteine-S-conjugate beta-lyase: HR38_01250; cysteine-S-conjugate beta-lyase: HR38_20225.
  L-Cystine <=> Thiocysteine. L-Cystine + H2O <=> Pyruvate + Ammonia + Thiocysteine (R02408, EC 4.4.1.1, 4.4.1.13). Catalysed by cystathionine gamma-lyase: HR38_01165; cysteine-S-conjugate beta-lyase: HR38_01250; cysteine-S-conjugate beta-lyase: HR38_20225.
  L-Cysteate <=> 3-Sulfopyruvate. L-Cysteate + 2-Oxoglutarate <=> 3-Sulfopyruvate + L-Glutamate (R02433, EC 2.6.1.1). Catalysed by aspartate aminotransferase: HR38_14885, HR38_16985; aspartate aminotransferase: HR38_14620.
  L-Cysteate <=> Pyruvate. L-Cysteate + H2O <=> Pyruvate + HSO3- + Ammonia (R07634, EC 4.4.1.25). Catalysed by L-cysteate sulfo-lyase: HR38_17105.
  D-Alanine <=> D-Alanyl-D-alanine. ATP + 2 D-Alanine <=> ADP + Orthophosphate + D-Alanyl-D-alanine (R01150, EC 6.3.2.4). Catalysed by D-alanine-D-alanine ligase: ddl (HR38_09665), HR38_11105.
  Pyruvate <=> Mercaptopyruvate. Mercaptopyruvate + Thioredoxin <=> Hydrogen sulfide + Pyruvate + Thioredoxin disulfide (R03105, EC 2.8.1.2). Catalysed by thiosulfate/3-mercaptopyruvate sulfurtransferase: sseA (HR38_25475).
  L-Cysteine <=> D-Cysteine (R00903, EC 5.1.1.10). Catalysed by amino-acid racemase: HR38_00180.
  D-Cysteine <=> Pyruvate. D-Cysteine + H2O <=> Hydrogen sulfide + Ammonia + Pyruvate (R01874, EC 4.4.1.15). Catalysed by D-cysteine desulfhydrase: HR38_22450.
  Pyruvate <=> Acetate. Pyruvate + Ubiquinone + H2O <=> Acetate + Ubiquinol + CO2 (R03145, EC 1.2.5.1). Catalysed by pyruvate dehydrogenase (quinone): HR38_14330.
  3-Sulfinylpyruvate <=> 3-Sulfino-L-alanine. 3-Sulfino-L-alanine + 2-Oxoglutarate <=> 3-Sulfinylpyruvate + L-Glutamate (R02619, EC 2.6.1.1). Catalysed by aspartate aminotransferase: HR38_14885, HR38_16985; aspartate aminotransferase: HR38_14620.
  L-Cysteine + [Enzyme]-cysteine <=> [Enzyme]-S-sulfanylcysteine. [Enzyme]-cysteine + L-Cysteine <=> [Enzyme]-S-sulfanylcysteine + L-Alanine (R07460, EC 2.8.1.7). Catalysed by cysteine desulfurase: HR38_23050, HR38_25520, HR38_27220.
  Taurine <=> Sulfoacetaldehyde. Taurine + 2-Oxoglutarate <=> Sulfoacetaldehyde + L-Glutamate (R01684, EC 2.6.1.55). Catalysed by taurine---2-oxoglutarate transaminase: HR38_12520.
  Sulfoacetaldehyde <=> 2-Hydroxyethanesulfonate. Sulfoacetaldehyde + NADPH + H+ <=> 2-Hydroxyethanesulfonate + NADP+ (R02600, EC 1.1.1.313). Catalysed by sulfoacetaldehyde reductase: HR38_12515.
  Pyruvate <=> (R)-Lactate. (R)-Lactate + Quinone <=> Pyruvate + Hydroquinone (R11591, EC 1.1.5.12). Catalysed by D-lactate dehydrogenase (quinone): HR38_23750, HR38_28450.
  Mercaptopyruvate <=> L-Cysteine. L-Cysteine + 2-Oxoglutarate <=> Mercaptopyruvate + Glutamate (R00896, EC 2.6.1.1). Catalysed by aspartate aminotransferase: HR38_14885, HR38_16985; aspartate aminotransferase: HR38_14620.
